Histidine metabolism in Corynebacterium variabile DSM 44702
Subsystem of KBase model GCF_000179395.2, a genome-scale metabolic model of Corynebacterium variabile DSM 44702. It holds 12 reactions and 17 genes.
The model file names no subsystems; reactions are grouped by the subsystem or pathway that their identifiers have in BiGG, VMH, KEGG or MetaCyc, so a group may be only a fragment of its pathway.

1. 5-Amino-2-oxopentanoate:2-oxoglutarate aminotransferase, EC 2.6.1.9
   2-Oxoglutarate + L-histidinol-phosphate <-> L-Glutamate + imidazole acetol-phosphate  (cytosol)
   Genes: CVAR_RS06410 and CVAR_RS13390

2. N-Formyl-L-glutamate amidohydrolase, EC 3.5.1.68
   H2O + N-Formyl-L-glutamate <-> L-Glutamate + Formate  (cytosol)
   Genes: CVAR_RS05420

3. 1-(5-phospho-D-ribosyl)-ATP:diphosphate phospho-alpha-D-ribosyl-transferase, EC 2.4.2.17
   ATP + PRPP -> PPi + H+ + Phosphoribosyl-ATP  (cytosol)
   Genes: CVAR_RS07575

4. Phosphoribosyl-ATP pyrophosphohydrolase, EC 3.6.1.31
   H2O + Phosphoribosyl-ATP -> PPi + 2 H+ + Phosphoribosyl-AMP  (cytosol)
   Genes: CVAR_RS06445 and CVAR_RS07580

5. 1-(5-phospho-D-ribosyl)-AMP 1,6-hydrolase, EC 3.5.4.19
   H2O + Phosphoribosyl-AMP <-> phosphoribosylformiminoaicar-phosphate  (cytosol)
   Genes: CVAR_RS06445 and CVAR_RS07580

6. N-(5'-Phospho-D-ribosylformimino)-5-amino-1- (5''-phospho-D-ribosyl)-4-imidazolecarboxamide ketol-isomerase, EC 5.3.1.16
   H+ + phosphoribosylformiminoaicar-phosphate <-> phosphoribulosylformimino-AICAR-phosphate  (cytosol)
   Genes: CVAR_RS06430

7. Imidazole-glycerol-3-phosphate synthase, EC 2.4.2.-, 4.1.3.-, 4.3.2.10
   L-Glutamine + phosphoribulosylformimino-AICAR-phosphate -> L-Glutamate + 2 H+ + D-erythro-imidazol-glycerol-phosphate + AICAR  (cytosol)
   Genes: CVAR_RS06425 and CVAR_RS06440

8. D-erythro-1-(Imidazol-4-yl)glycerol 3-phosphate hydro-lyase, EC 4.2.1.19
   D-erythro-imidazol-glycerol-phosphate -> H2O + imidazole acetol-phosphate  (cytosol)
   Genes: CVAR_RS06415

9. L-Histidinol-phosphate phosphohydrolase, EC 3.1.3.15
   H2O + L-histidinol-phosphate -> Phosphate + L-Histidinol  (cytosol)
   Genes: CVAR_RS06435 and CVAR_RS03610

10. L-Histidinol:NAD+ oxidoreductase, EC 1.1.1.23
   NAD + L-Histidinol <-> NADH + H+ + L-Histidinal  (cytosol)
   Genes: CVAR_RS06405

11. L-Histidinal:NAD+ oxidoreductase, EC 1.1.1.23
   H2O + NAD + L-Histidinal -> NADH + 2 H+ + L-Histidine  (cytosol)
   Genes: CVAR_RS06405

12. Imidazole acetaldehyde:NAD+ oxidoreductase, EC 1.2.1.3
   H2O + NAD + Imidazole acetaldehyde -> NADH + 2 H+ + 4-Imidazoleacetate  (cytosol)
   Genes: CVAR_RS05030 and CVAR_RS01815 and CVAR_RS00660 and CVAR_RS10195

Genes: CVAR_RS06410, CVAR_RS13390, CVAR_RS07575, CVAR_RS06435, CVAR_RS03610, CVAR_RS06405, CVAR_RS05420, CVAR_RS06445, CVAR_RS07580, CVAR_RS06430, CVAR_RS06425, CVAR_RS06440, CVAR_RS05030, CVAR_RS01815, CVAR_RS00660, CVAR_RS10195, CVAR_RS06415